Oxidative Phosphorylation in Methylococcus capsulatus str. Bath
Subsystem of KBase model GCF_000008325.1, a genome-scale metabolic model of Methylococcus capsulatus str. Bath. It holds 11 reactions and 24 genes.
The model file names no subsystems; reactions are grouped by the subsystem or pathway that their identifiers have in BiGG, VMH, KEGG or MetaCyc, so a group may be only a fragment of its pathway.

- 2 H+ [cytosol] + H2 [cytosol] + Ubiquinone-8 [cytosol] -> 2 H+ [extracellular space] + Ubiquinol-8 [cytosol]. hydrogenase (ubiquinone-8: 2 protons) (EC 1.18.99.1), encoded by (MCA_RS00835 and MCA_RS00830) or (MCA_RS05620 and MCA_RS05440 and MCA_RS05630 and hyfB and MCA_RS05615 and MCA_RS05610 and cybH and MCA_RS10775).
- FADH2 + Ubiquinone-8 -> FAD + H+ + Ubiquinol-8 in the cytosol. succinate dehyrdogenase, encoded by (sdhA and MCA_RS07600) or sdhC or sdhD.
- NADH + H+ + 2-Demethylmenaquinone 8 -> NAD + 2-Demethylmenaquinol 8 in the cytosol. quinone reductase (EC 1.6.5.2, 1.6.5.3), encoded by MCA_RS09405.
- NADH [cytosol] + NADP [cytosol] + 2 H+ [extracellular space] <-> NAD [cytosol] + NADPH [cytosol] + 2 H+ [cytosol]. NAD(P) transhydrogenase (EC 1.6.1.1), encoded by MCA_RS13545 and pntB.
- Formate [cytosol] + 3 H+ [cytosol] + Ubiquinone-8 [cytosol] -> CO2 [cytosol] + 2 H+ [extracellular space] + Ubiquinol-8 [cytosol]. formate dehydrogenase (quinone-8: 2 protons) (EC 1.2.2.1), encoded by fdxH and MCA_RS05955.
- 2 H+ [cytosol] + Nitrate [cytosol] + Ubiquinol-8 [cytosol] -> H2O [cytosol] + 2 H+ [extracellular space] + Nitrite [cytosol] + Ubiquinone-8 [cytosol]. Nitrate reductase (Ubiquinol-8) (EC 1.7.99.4), encoded by MCA_RS02930.
- 2 H+ [cytosol] + Nitrate [cytosol] + Menaquinol 8 [cytosol] <-> H2O [cytosol] + 2 H+ [extracellular space] + Nitrite [cytosol] + Menaquinone 8 [cytosol]. Nitrate reductase (Menaquinol-8), encoded by nirB or MCA_RS02930.
- NADH + H+ + Menaquinone 8 -> NAD + Menaquinol 8 in the cytosol. NADH dehydrogenase (menaquinone-8 & 0 protons) (EC 1.6.5.3), encoded by MCA_RS09405.
- 0.5 O2 [cytosol] + 2 H+ [cytosol] + Menaquinol 8 [cytosol] -> H2O [cytosol] + 2 H+ [extracellular space] + Menaquinone 8 [cytosol]. cytochrome oxidase bd (menaquinol-8: 2 protons), encoded by MCA_RS09605 or MCA_RS05440 or petA or cydB or sdhC.
- 2 H+ [cytosol] + H2 [cytosol] + Menaquinone 8 [cytosol] -> 2 H+ [extracellular space] + Menaquinol 8 [cytosol]. Hydrogenase (menaquinone8: 2 protons) (EC 1.18.99.1), encoded by MCA_RS00835 and MCA_RS00830.
- 2 H+ [cytosol] + H2 [cytosol] + 2-Demethylmenaquinone 8 [cytosol] -> 2 H+ [extracellular space] + 2-Demethylmenaquinol 8 [cytosol]. Hydrogenase (Demethylmenaquinone-8: 2 protons) (EC 1.18.99.1), encoded by MCA_RS00835 and MCA_RS00830.